A KEGG organism pathway
Organism: Fructilactobacillus ixorae (Prokaryotes > Bacteria > Bacilli > Fructilactobacillus)
Derived from the reference map by orthology, which does not show that the pathway is active here.

## Reaction sequence 1
1) D-Fructose 6-phosphate => D-Glucosamine 6-phosphate. L-Glutamine + D-Fructose 6-phosphate <=> L-Glutamate + D-Glucosamine 6-phosphate (R00768, EC 2.6.1.16). Catalysed by glutamine---fructose-6-phosphate transaminase (isomerizing): glmS (M8332_02035).
2) D-Glucosamine 6-phosphate => alpha-D-Glucosamine 1-phosphate. alpha-D-Glucosamine 1-phosphate <=> D-Glucosamine 6-phosphate (R02060, EC 5.4.2.10). Catalysed by phosphoglucosamine mutase: glmM (M8332_02030).
3) alpha-D-Glucosamine 1-phosphate => N-Acetyl-alpha-D-glucosamine 1-phosphate. Acetyl-CoA + alpha-D-Glucosamine 1-phosphate <=> CoA + N-Acetyl-alpha-D-glucosamine 1-phosphate (R05332, EC 2.3.1.157). Catalysed by bifunctional UDP-N-acetylglucosamine pyrophosphorylase / glucosamine-1-phosphate N-acetyltransferase: glmU (M8332_01340).
4) N-Acetyl-alpha-D-glucosamine 1-phosphate => UDP-N-acetyl-alpha-D-glucosamine. UTP + N-Acetyl-alpha-D-glucosamine 1-phosphate <=> Diphosphate + UDP-N-acetyl-alpha-D-glucosamine (R00416, EC 2.7.7.23). Catalysed by bifunctional UDP-N-acetylglucosamine pyrophosphorylase / glucosamine-1-phosphate N-acetyltransferase: glmU.
5) UDP-N-acetyl-alpha-D-glucosamine => UDP-N-acetyl-3-(1-carboxyvinyl)-D-glucosamine. Phosphoenolpyruvate + UDP-N-acetyl-alpha-D-glucosamine <=> UDP-N-acetyl-3-(1-carboxyvinyl)-D-glucosamine + Orthophosphate (R00660, EC 2.5.1.7). Catalysed by UDP-N-acetylglucosamine 1-carboxyvinyltransferase: M8332_01375, murA (M8332_02450).
6) UDP-N-acetyl-3-(1-carboxyvinyl)-D-glucosamine => UDP-N-acetylmuramate. UDP-N-acetylmuramate + NAD+ <=> UDP-N-acetyl-3-(1-carboxyvinyl)-D-glucosamine + NADH + H+ (R03191, EC 1.3.1.98). Catalysed by UDP-N-acetylmuramate dehydrogenase: murB (M8332_02010). Alternatively: UDP-N-acetylmuramate + NADP+ <=> UDP-N-acetyl-3-(1-carboxyvinyl)-D-glucosamine + NADPH + H+ (R03192, EC 1.3.1.98). Catalysed by UDP-N-acetylmuramate dehydrogenase: murB.

## Reaction sequence 2
1) alpha-D-Glucose => alpha-D-Glucose 6-phosphate. ATP + alpha-D-Glucose <=> ADP + alpha-D-Glucose 6-phosphate (R01786, EC 2.7.1.2). Catalysed by glucokinase: M8332_03200.
2) alpha-D-Glucose 6-phosphate => D-Glucose 1-phosphate. D-Glucose 1-phosphate <=> alpha-D-Glucose 6-phosphate (R00959, EC 5.4.2.2). Catalysed by phosphoglucomutase: M8332_00650.
3) D-Glucose 1-phosphate => UDP-glucose. UTP + D-Glucose 1-phosphate <=> Diphosphate + UDP-glucose (R00289, EC 2.7.7.9). Catalysed by UTP--glucose-1-phosphate uridylyltransferase: galU (M8332_00475).

## Reaction sequence 3
1) UDP-glucose <=> UDP-alpha-D-galactose (R00291, EC 5.1.3.2). Catalysed by UDP-glucose 4-epimerase: galE (M8332_00660).
2) UDP-alpha-D-galactose <=> UDP-alpha-D-galactofuranose (R00505, EC 5.4.99.9). Catalysed by UDP-galactopyranose mutase: glf (M8332_00520).

## Further reactions
- alpha-D-Glucose 6-phosphate <=> D-Fructose 6-phosphate (R13199, EC 5.3.1.9). Catalysed by glucose-6-phosphate isomerase: M8332_02260.
- UDP-L-arabinose <=> UDP-L-arabinofuranose (R09009, EC 5.4.99.9). Catalysed by UDP-galactopyranose mutase: glf.
- D-Fructose => D-Fructose 6-phosphate. ATP + D-Fructose <=> ADP + D-Fructose 6-phosphate (R00760, EC 2.7.1.4). Catalysed by fructokinase: M8332_02255.

This pathway is Biosynthesis of nucleotide sugars - Fructilactobacillus ixorae.
KEGG pathway fix01250
Class: Pathway map

## Modules complete in this genome
- UDP-Glc biosynthesis, Glc => UDP-Glc (M00549)
- UDP-GlcNAc biosynthesis, prokaryotes, Fru-6P => UDP-GlcNAc (M00909)
- UDP-MurNAc biosynthesis, Fru-6P => UDP-MurNAc (M00995)
- UDP-Galf biosynthesis, UDP-Glc => UDP-Galf (M01004)
